nucleoside and nucleotide degradation (archaea) in an organism or community that the file does not name
Subsystem of MAG4 (Sahak212/metabolic_models), a genome-scale metabolic model of an organism or community that the file does not name. It holds 13 reactions and 3 genes.

1. Adenosine:phosphate alpha-D-ribosyltransferase, EC 2.4.2.1
   Phosphate + Adenosine <-> Adenine + Ribose 1-phosphate  (cytosol)
   Genes: contig_4_6685_5924 or contig_4_408522_407767

2. Deoxyadenosine:orthophosphate ribosyltransferase, EC 2.4.2.1
   Phosphate + Deoxyadenosine <-> Adenine + deoxyribose-1-phosphate  (cytosol)
   Genes: contig_4_6685_5924 or contig_4_408522_407767

3. Deoxyguanosine:orthophosphate ribosyltransferase, EC 2.4.2.2, 2.4.2.4
   Phosphate + Deoxyguanosine <-> Guanine + deoxyribose-1-phosphate  (cytosol)
   Genes: contig_2_509216_510511 or contig_4_6685_5924 or contig_4_408522_407767

4. guanosine:phosphate alpha-D-ribosyltransferase, EC 2.4.2.1
   Phosphate + Guanosine <-> Ribose 1-phosphate + Guanine  (cytosol)
   Genes: contig_4_6685_5924 or contig_4_408522_407767

5. inosine:phosphate alpha-D-ribosyltransferase, EC 2.4.2.1
   Phosphate + Inosine <-> Ribose 1-phosphate + HYXN  (cytosol)
   Genes: contig_4_6685_5924 or contig_4_408522_407767

6. Deoxyinosine:orthophosphate ribosyltransferase, EC 2.4.2.2, 2.4.2.4
   Phosphate + Deoxyinosine <-> HYXN + deoxyribose-1-phosphate  (cytosol)
   Genes: contig_2_509216_510511 or contig_4_6685_5924 or contig_4_408522_407767

7. deoxyuridine:orthophosphate 2-deoxy-D-ribosyltransferase, EC 2.4.2.2, 2.4.2.4
   Phosphate + Deoxyuridine <-> Uracil + deoxyribose-1-phosphate  (cytosol)
   Genes: contig_2_509216_510511 or contig_4_6685_5924 or contig_4_408522_407767

8. Uridine:phosphate alpha-D-ribosyltransferase, EC 2.4.2.2, 2.4.2.3
   Phosphate + Uridine <-> Uracil + Ribose 1-phosphate  (cytosol)
   Genes: contig_2_509216_510511

9. purine-nucleoside:phosphate ribosyltransferase, EC 2.4.2.1
   Phosphate + Nebularine <-> Ribose 1-phosphate + Purine  (cytosol)
   Genes: contig_4_6685_5924 or contig_4_408522_407767

10. 5-fluorouridine:phosphate alpha-D-ribosyltransferase, EC 2.4.2.2, 2.4.2.3
   Ribose 1-phosphate + 5-FU <-> Phosphate + 5-Fluorouridine  (cytosol)
   Genes: contig_2_509216_510511

11. N-Ribosylnicotinamide:orthophosphate ribosyltransferase, EC 2.4.2.1
   Phosphate + N-Ribosylnicotinamide -> H+ + Ribose 1-phosphate + Nicotinamide  (cytosol)
   Genes: contig_4_6685_5924 or contig_4_408522_407767

12. Nicotinate D-ribonucleoside:orthophosphate ribosyltransferase, EC 2.4.2.1
   Phosphate + Nicotinate D-ribonucleoside -> H+ + Ribose 1-phosphate + Niacin  (cytosol)
   Genes: contig_4_6685_5924 or contig_4_408522_407767

13. Xanthosine:orthophosphate ribosyltransferase, EC 2.4.2.1
   Phosphate + Xanthosine -> Ribose 1-phosphate + XAN  (cytosol)
   Genes: contig_4_6685_5924 or contig_4_408522_407767

Genes: contig_4_6685_5924, contig_4_408522_407767, contig_2_509216_510511